One subsystem of Path2Models BMID000000142548, a genome-scale metabolic model of Lactobacillus plantarum ZJ316: 26 reactions and 20 genes.
The model assigns no subsystems; reactions are grouped by the KEGG pathway of their KEGG reaction, so a group may be only a fragment of its pathway. Arrows are two-way because the pipeline did not curate directions.

reaction | equation | compartment | EC | gene rule | PMID
L-serine hydro-lyase [adding 1-C-(indol-3-yl)glycerol 3-phosphate; L-tryptophan and glyceraldehyde-3-phosphate-forming] | H2O + D-glyceraldehyde 3-phosphate + L-tryptophan zwitterion ⇌ L-serine + (1S,2R)-1-C-(indol-3-yl)glycerol 3-phosphate(2-) | intracellular | 4.2.1.20 | zj316_1654 or zj316_1655 | -
(1S,2R)-1-C-(indol-3-yl)glycerol 3-phosphate D-glyceraldehyde-3-phosphate-lyase | indole + D-glyceraldehyde 3-phosphate ⇌ (1S,2R)-1-C-(indol-3-yl)glycerol 3-phosphate(2-) | intracellular | 4.1.2.8, 4.2.1.20 | zj316_1655 | -
1-(2-Carboxyphenylamino)-1-deoxy-D-ribulose-5-phosphate carboxy-lyase(cyclizing) | H(+) + 1-(2-carboxylatophenylamino)-1-deoxy-D-ribulose 5-phosphate(3-) ⇌ CO(2) + H2O + (1S,2R)-1-C-(indol-3-yl)glycerol 3-phosphate(2-) | intracellular | 4.1.1.48 | zj316_1652 | -
Prephenate:NAD+ oxidoreductase(decarboxylating) | prephenate + NAD(+) ⇌ NADH(2-) + CO(2) + 3-(4-hydroxyphenyl)pyruvate | intracellular | 1.3.1.12, 1.3.1.43, 1.3.1.52 | zj316_1992 | -
L-tyrosine:2-oxoglutarate aminotransferase | 2-oxoglutarate + L-tyrosine zwitterion ⇌ 3-(4-hydroxyphenyl)pyruvate + L-glutamate | intracellular | 2.6.1.1, 2.6.1.5, 2.6.1.57, 2.6.1.9 | zj316_2475 | -
Prephenate:NADP+ oxidoreductase(decarboxylating) | CO(2) + 3-(4-hydroxyphenyl)pyruvate + NADPH ⇌ NADP(+) + prephenate | intracellular | 1.3.1.13, 1.3.1.43 | zj316_1992 | -
Shikimate:NADP+ 3-oxidoreductase | H(+) + NADPH + 3-Dehydroshikimate ⇌ NADP(+) + shikimate | intracellular | 1.1.1.25, 1.1.1.282 | zj316_0123 or zj316_0126 or zj316_0127 or zj316_1119 | -
ATP:shikimate 3-phosphotransferase | H(+) + 3-phosphoshikimate + ADP ⇌ ATP + shikimate | intracellular | 2.7.1.71 | zj316_1991 | -
Shikimate:pyrroloquinoline-quinone 3-oxidoreductase | 3-Dehydroshikimate + pyrroloquinoline quinol(3-) ⇌ pyrroloquinoline quinone + shikimate | intracellular | 1.1.5.8, 1.1.99.25 | zj316_0123 or zj316_0126 or zj316_0127 or zj316_1119 | -
shikimate:NAD+ 3-oxidoreductase | H(+) + NADH(2-) + 3-Dehydroshikimate ⇌ shikimate + NAD(+) | intracellular | 1.1.1.-, 1.1.1.25, 1.1.1.282 | zj316_0123 or zj316_0126 or zj316_0127 or zj316_1119 | -
L-phenylalanine:NAD+ oxidoreductase (deaminating) | H2O + NAD(+) + L-phenylalanine ⇌ H(+) + NADH(2-) + NH4(+) + keto-phenylpyruvate | intracellular | 1.4.1.20, 1.4.1.9 | zj316_2475 | -
chorismate pyruvate-lyase (amino-accepting; anthranilate-forming) | H(+) + anthranilate + H2O + pyruvate ⇌ NH4(+) + chorismate(2-) | intracellular | 4.1.3.27 | zj316_1649 or zj316_1650 | -
5-O-(1-Carboxyvinyl)-3-phosphoshikimate phosphate-lyase (chorismate-forming) | chorismate(2-) + phosphate ⇌ 5-O-(1-carboxylatovinyl)-3-phosphonatoshikimate | intracellular | 4.2.3.5 | zj316_1995 | -
Phosphoenolpyruvate:3-phosphoshikimate 5-O-(1-carboxyvinyl)-transferase | 3-phosphoshikimate + phosphoenolpyruvate ⇌ 5-O-(1-carboxylatovinyl)-3-phosphonatoshikimate + phosphate | intracellular | 2.5.1.19 | zj316_1993 | -
Chorismate pyruvate-lyase (amino-accepting) | H(+) + anthranilate + pyruvate + L-glutamate ⇌ chorismate(2-) + L-glutamine zwitterion | intracellular | 4.1.3.27 | zj316_1649 or zj316_1650 | -
L-Phenylalanine:oxygen oxidoreductase (deaminating) | H2O + dioxygen + L-phenylalanine ⇌ NH4(+) + keto-phenylpyruvate + hydrogen peroxide | intracellular | 1.4.3.2 | zj316_2475 | -
L-Tyrosine:oxygen oxidoreductase (deaminating) | H(+) + H2O + dioxygen + L-tyrosine zwitterion ⇌ H(+) + NH4(+) + 3-(4-hydroxyphenyl)pyruvate + hydrogen peroxide | intracellular | 1.4.3.2 | zj316_2475 | -
L-tyrosine:pyruvate aminotransferase | pyruvate + L-tyrosine zwitterion ⇌ 3-(4-hydroxyphenyl)pyruvate + L-alanine zwitterion | intracellular | 2.6.1.58 | zj316_2475 | -
L-phenylalanine:pyruvate aminotransferase | pyruvate + L-phenylalanine ⇌ keto-phenylpyruvate + L-alanine zwitterion | intracellular | 2.6.1.58 | zj316_2475 | -
L-Phenylalanine:2-oxoglutarate aminotransferase | 2-oxoglutarate + L-phenylalanine ⇌ keto-phenylpyruvate + L-glutamate | intracellular | 2.6.1.1, 2.6.1.24, 2.6.1.42, 2.6.1.5, 2.6.1.57, 2.6.1.58, 2.6.1.60, 2.6.1.7, 2.6.1.9 | zj316_2475 | -
L-serine hydro-lyase (adding indole; L-tryptophan-forming) | H2O + L-tryptophan zwitterion ⇌ indole + L-serine | intracellular | 4.2.1.122, 4.2.1.20 | zj316_1654 or zj316_1655 | -
Phosphoenolpyruvate:D-erythrose-4-phosphate C-(1-carboxyvinyl)transferase (phosphate hydrolysing, 2-carboxy-2-oxoethyl-forming) | H2O + D-erythrose 4-phosphate(2-) + phosphoenolpyruvate ⇌ 7-phospho-2-dehydro-3-deoxy-D-arabino-heptonate + phosphate | intracellular | 2.5.1.54, 4.1.2.15 | zj316_1120 | -
2-Dehydro-3-deoxy-D-arabino-heptonate 7-phosphate phosphate-lyase (cyclyzing) | (-)-3-dehydroquinate + phosphate ⇌ 7-phospho-2-dehydro-3-deoxy-D-arabino-heptonate | intracellular | 4.2.3.4, 4.6.1.3 | zj316_1121 | -
N-(5-Phospho-D-ribosyl)anthranilate:pyrophosphate phosphoribosyl-transferase | anthranilate + 5-phosphoribosyl diphosphate ⇌ diphosphate(3-) + N-(5-phosphonato-beta-D-ribosyl)anthranilate | intracellular | 2.4.2.18 | zj316_1651 | -
N-(5-Phospho-beta-D-ribosyl)anthranilate ketol-isomerase | N-(5-phosphonato-beta-D-ribosyl)anthranilate ⇌ 1-(2-carboxylatophenylamino)-1-deoxy-D-ribulose 5-phosphate(3-) | intracellular | 5.3.1.24 | zj316_1653 | -
3-Dehydroquinate hydro-lyase | H2O + 3-Dehydroshikimate ⇌ (-)-3-dehydroquinate | intracellular | 4.2.1.10 | zj316_0122 or zj316_2679 | -

Genes: zj316_1654, zj316_1655, zj316_2475, zj316_1120, zj316_1995, zj316_1652, zj316_1653, zj316_1651, zj316_1649, zj316_1650, zj316_1992, zj316_1993, zj316_1991, zj316_0123, zj316_0126, zj316_0127, zj316_1119, zj316_0122, zj316_2679, zj316_1121

Subsystem: Phenylalanine, tyrosine and tryptophan biosynthesis